Cardiolipin Biosynthesis CL(i-12:0/i-22:0/i-20:0/i-12:0) (SMP0054551, PW055459)

Organism: Homo sapiens
Category: Disease

Description
Cardiolipin (CL) is an important component of the inner mitochondrial membrane where it constitutes about 20% of the total lipid composition. It is essential for the optimal function of numerous enzymes that are involved in mitochondrial energy metabolism. (Wikipedia) Cardiolipin biosynthesis occurs mainly in the mitochondria, but there also exists an alternative synthesis route for CDP-diacylglycerol that takes place in the endoplasmic reticulum. This second route may supplement this pathway. All membrane-localized enzymes are coloured dark green in the image. First, dihydroxyacetone phosphate (or glycerone phosphate) from glycolysis is used by the cytosolic enzyme glycerol-3-phosphate dehydrogenase [NAD(+)] to synthesize sn-glycerol 3-phosphate. Second, the mitochondrial outer membrane enzyme glycerol-3-phosphate acyltransferase esterifies an acyl-group to the sn-1 position of sn-glycerol 3-phosphate to form 1-acyl-sn-glycerol 3-phosphate (lysophosphatidic acid or LPA). Third, the enzyme 1-acyl-sn-glycerol-3-phosphate acyltransferase converts LPA into phosphatidic acid (PA or 1,2-diacyl-sn-glycerol 3-phosphate) by esterifying an acyl-group to the sn-2 position of the glycerol backbone. PA is then transferred to the inner mitochondrial membrane to continue cardiolipin synthesis. Fourth, magnesium-dependent phosphatidate cytidylyltransferase catalyzes the conversion of PA into CDP-diacylglycerol. Fifth, CDP-diacylglycerol--glycerol-3-phosphate 3-phosphatidyltransferase synthesizes phosphatidylglycerophosphate (PGP). Sixth, phosphatidylglycerophosphatase and protein-tyrosine phosphatase dephosphorylates PGP to form phosphatidylglycerol (PG). Last, cardiolipin synthase catalyzes the synthesis of cardiolipin by transferring a phosphatidyl group from a second CDP-diacylglycerol to PG. It requires a divalent metal cation cofactor. Newly synthesized cardiolipins undergo remodeling, a process carried out by the enzyme tafazzin. A mutated tafazzin gene disrupts this post-synthetic remodeling and causes Barth syndrome (BTHS), an X-linked human disease (PMID: 16973164). BTHS patients seem to lack acyl specificity and consequently, many potential cardiolipin species can exist (PMID: 16226238).

Reactions
1. NADH + Dihydroxyacetone phosphate + Hydrogen Ion => NAD + Glycerol 3-phosphate; enzyme: Glycerol-3-phosphate dehydrogenase [NAD(+)], cytoplasmic (GPD1)
2. Isododecanoyl-CoA + Glycerol 3-phosphate => Coenzyme A + LPA(i-12:0/0:0); enzyme: Glycerol-3-phosphate acyltransferase 1, mitochondrial (GPAM)
3. LPA(i-12:0/0:0) + Isodocosanoyl-CoA => Coenzyme A + PA(i-12:0/i-22:0); enzyme: 1-acyl-sn-glycerol-3-phosphate acyltransferase epsilon (AGPAT5)
4. PA(i-12:0/i-22:0) + Cytidine triphosphate => CDP-DG(i-12:0/i-22:0) + Pyrophosphate; enzyme: Phosphatidate cytidylyltransferase 2 (CDS2); EC 2.7.7.41
5. CDP-DG(i-12:0/i-22:0) + Glycerol 3-phosphate => Cytidine monophosphate + PGP(i-12:0/i-22:0); enzyme: CDP-diacylglycerol--glycerol-3-phosphate 3-phosphatidyltransferase, mitochondrial (PGS1); EC 2.7.8.5
6. Water + PGP(i-12:0/i-22:0) => PG(i-12:0/i-22:0) + Phosphate; enzyme: Phosphatidylglycerophosphatase and protein-tyrosine phosphatase 1 (PTPMT1)
7. PG(i-12:0/i-22:0) + CDP-DG(i-20:0/i-12:0) => Cytidine monophosphate + CL(i-12:0/i-22:0/i-20:0/i-12:0); enzyme: Cardiolipin synthase (CRLS1)

Linked pathways
Glycolysis via Dihydroxyacetone phosphate

Proteins
Phosphatidate cytidylyltransferase 2 (CDS2, O95674); Cardiolipin synthase (CRLS1, Q9UJA2); CDP-diacylglycerol--glycerol-3-phosphate 3-phosphatidyltransferase, mitochondrial (PGS1, Q32NB8); Glycerol-3-phosphate acyltransferase 1, mitochondrial (GPAM, Q9HCL2); Glycerol-3-phosphate dehydrogenase [NAD(+)], cytoplasmic (GPD1, P21695); Phosphatidylglycerophosphatase and protein-tyrosine phosphatase 1 (PTPMT1, Q8WUK0); 1-acyl-sn-glycerol-3-phosphate acyltransferase epsilon (AGPAT5, Q9NUQ2)

Metabolites
CDP-DG(i-12:0/i-22:0); CDP-DG(i-20:0/i-12:0); CL(i-12:0/i-22:0/i-20:0/i-12:0); Coenzyme A; Cytidine monophosphate; Cytidine triphosphate; Dihydroxyacetone phosphate; Glycerol 3-phosphate; Hydrogen Ion; Isodocosanoyl-CoA; Isododecanoyl-CoA; LPA(i-12:0/0:0); NAD; NADH; PA(i-12:0/i-22:0); PG(i-12:0/i-22:0); PGP(i-12:0/i-22:0); Phosphate; Pyrophosphate; Water

References
PMID 16678169, PMID 21173190, PMID 22409430, PMID 18238778, PMID 16460752, PMID 24549054, PMID 7772607, PMID 14702039, PMID 17974005